Arginine and proline metabolism in Campylobacter rectus
Subsystem of 203.100 (emmamglass/Bacterial_Pathogens_GENRE_Database), a genome-scale metabolic model of Campylobacter rectus. It holds 22 reactions and 18 genes.
The model file names no subsystems; reactions are grouped by the subsystem or pathway that their identifiers have in BiGG, VMH, KEGG or MetaCyc, so a group may be only a fragment of its pathway.
The model names genes by KEGG entries, such as crx:CRECT_0986. These are probably homologs, not this organism's own genes.

1. D-Aspartate:2-oxoglutarate aminotransferase (rxn03426_c), EC 2.6.1.21
   D-Aspartate + 4-Hydroxy-2-oxoglutarate <-> 4-Hydroxy-L-glutamate + Oxaloacetate  (cytosol)
   Genes: crx:CRECT_0986

2. L-erythro-4-Hydroxyglutamate:2-oxoglutarate aminotransferase (rxn32253_c), EC 2.6.1.1, 2.6.1.23
   (2S,4R)-2-amino-4-hydroxypentanedioate + 2-Oxoglutarate <-> (2R)-2-hydroxy-4-oxopentanedioate + L-Glutamate  (cytosol)
   Genes: crx:CRECT_1133

3. ATP-L-glutamate 5-phosphotransferase (rxn38123_c), EC 2.7.2.11
   ATP + L-Glutamate <-> L-Glutamyl 5-phosphate + ADP  (cytosol)
   Genes: crx:CRECT_2300

4. Glutamate-5-Semialdehyde Dehydrogenase, Glyoxysome (rxn34567_c), EC 1.2.1.41
   NADPH + H+ + L-Glutamyl 5-phosphate -> L-Glutamate5-semialdehyde + NADP + Phosphate  (cytosol)
   Genes: crx:CRECT_2302

5. Amino-Acid N-Acetyltransferase (rxn33610_c), EC 2.3.1.1
   Acetyl-CoA + L-Glutamate -> N-Acetyl-L-glutamate + CoA + H+  (cytosol)
   Genes: siu:SII_0139

6. N4-Acetylaminobutanal:NAD+ oxidoreductase (rxn33696_c), EC 1.2.1.3
   N4-Acetylaminobutanal + H2O + NAD <-> 4-Acetamidobutanoate + NADH + 2 H+  (cytosol)
   Genes: crx:CRECT_2215

7. 4-Aminobutyraldehyde:NAD+ oxidoreductase (rxn33132_c), EC 1.2.1.3
   4-Aminobutanal + H2O + NADP <-> GABA + NADPH + 2 H+  (cytosol)
   Genes: crx:CRECT_2215

8. 1-pyrroline dehydrogenase (rxn30209_c), EC 1.2.1.-, 1.2.1.19, 1.2.1.3
   H2O + NAD + 4-Aminobutanal <-> NADH + 2 H+ + GABA  (cytosol)
   Genes: crx:CRECT_2215

9. Proline Racemase (rxn00933_c), EC 5.1.1.4
   L-Proline -> D-Proline  (cytosol)
   Genes: hdi:HDIA_0807

10. ARGDC (rxn35371_c), EC 4.1.1.19
   L-Arginine + H+ <-> Agmatine + CO2  (cytosol)
   Genes: crx:CRECT_1132

11. AGMATINE-DEIMINASE-RXN (rxn30602_c), EC 3.5.3.12
   H2O + Agmatine -> NH3 + N-Carbamoylputrescine  (cytosol)
   Genes: crx:CRECT_1473

12. N-Carbamoylputrescine amidohydrolase (rxn00853_c), EC 3.5.1.53
   N-Carbamoylputrescine + H2O + 2 H+ -> CO2 + NH3 + Putrescine  (cytosol)
   Genes: crx:CRECT_1470

13. Acetyl-Coa:Putrescine N-Acetyltransferase (rxn00855_c), EC 2.3.1.57
   Acetyl-CoA + Putrescine -> N-Acetylputrescine + CoA + H+  (cytosol)
   Genes: crx:CRECT_0149 or aaxa:NCTC10138_00830 or cbk:CLL_A2145

14. Ornithine Decarboxylase (rxn31977_c), EC 4.1.1.17
   Ornithine + H+ -> Putrescine + CO2  (cytosol)
   Genes: nsh:GXM_10276

15. carboxyspermidine carboxy-lyase (spermidine-forming) (rxn15949_c), EC 4.1.1.-, 4.1.1.96
   (2S)-2-amino-5-[(3-aminopropyl)amino]pentanoate + H+ -> Spermidine + CO2  (cytosol)
   Genes: crx:CRECT_0333

16. carboxynorspermidine carboxy-lyase (norspermidine-forming) (rxn15950_c), EC 4.1.1.-, 4.1.1.96
   (2S)-2-amino-4-[(3-aminopropyl)amino]butanoate + H+ -> Bis(3-aminopropyl)amine + CO2  (cytosol)
   Genes: crx:CRECT_0333

17. 1-pyrroline-5-carboxylate reductase (rxn38909_c), EC 1.5.1.2
   NADP + L-Proline <-> 1-Pyrroline-5-carboxylate + NADPH + 2 H+  (cytosol)
   Genes: crx:CRECT_2305

18. 1-pyrroline-5-carboxylate reductase (rxn38910_c), EC 1.5.1.2
   NAD + L-Proline <-> NADH + 2 H+ + 1-Pyrroline-5-carboxylate  (cytosol)
   Genes: crx:CRECT_2305

19. HPROa (rxn30397_c), EC 1.5.1.2
   trans-4-Hydroxy-L-proline + NAD <-> 3-Hydroxy-L-1-pyrroline-5-carboxylate + NADH + 2 H+  (cytosol)
   Genes: crx:CRECT_2305

20. L-hydroxyproline dehydrogenase (NADP) (rxn30398_c), EC 1.5.1.2
   NADP + trans-4-Hydroxy-L-proline <-> NADPH + 2 H+ + 3-Hydroxy-L-1-pyrroline-5-carboxylate  (cytosol)
   Genes: crx:CRECT_2305

21. 4-Guanidinobutanamide amidohydrolase (rxn38142_c), EC 3.5.1.4
   4-Guanidinobutanamide + H2O -> 4-Guanidinobutanoate + NH3  (cytosol)
   Genes: lagg:B0E33_10030

22. Carbamoyl-phosphate:L-ornithine carbamoyltransferase (rxn28051_c), EC 2.1.3.3
   Ornithine + Carbamoylphosphate -> Phosphate + H+ + Citrulline  (cytosol)
   Genes: crx:CRECT_1830